# De Novo Triacylglycerol Biosynthesis TG(22:0/15:0/22:5(4Z,7Z,10Z,13Z,16Z)) (SMP0019515, PW020390)

Organism: Homo sapiens
Category: Metabolic

## Summary
A triglyceride (TG, triacylglycerol, TAG, or triacylglyceride) is an ester derived from glycerol and three fatty acids. Triglycerides are the main constituents of body fat in humans and other animals, as well as vegetable fat. They are also present in the blood to enable the bidirectional transference of adipose fat and blood glucose from the liver, and are a major component of human skin oils. (Wikipedia) De novo biosynthesis of triglycerides is also known as the phosphatidic acid pathway, and it is mainly associated with the liver and adipose tissue. All membrane-localized enzymes are coloured dark green in the image. First, dihydroxyacetone phosphate (or glycerone phosphate) from glycolysis is used by the cytosolic enzyme glycerol-3-phosphate dehydrogenase [NAD(+)] to synthesize sn-glycerol 3-phosphate. Second, the mitochondrial outer membrane enzyme glycerol-3-phosphate acyltransferase esterifies an acyl-group to the sn-1 position of sn-glycerol 3-phosphate to form 1-acyl-sn-glycerol 3-phosphate (lysophosphatidic acid or LPA). The next three steps are localized to the endoplasmic reticulum membrane. The enzyme 1-acyl-sn-glycerol-3-phosphate acyltransferase converts LPA into phosphatidic acid (1,2-diacyl-sn-glycerol 3-phosphate) by esterifying an acyl-group to the sn-2 position of the glycerol backbone. Next, magnesium-dependent phosphatidate phosphatase catalyzes the conversion of phosphatidic acid into diacylglycerol. Last, the enzyme diacylglycerol O-acyltransferase synthesizes triacylglycerol from diacylglycerol and a fatty acyl-CoA.

## Proteins
Glycerol-3-phosphate acyltransferase 1, mitochondrial (GPAM, Q9HCL2); Glycerol-3-phosphate dehydrogenase [NAD(+)], cytoplasmic (GPD1, P21695); 1-acyl-sn-glycerol-3-phosphate acyltransferase alpha (AGPAT1, Q99943); Diacylglycerol O-acyltransferase 1 (DGAT1, O75907); Phosphatidate phosphatase LPIN1 (LPIN1, Q14693)

## Metabolites
Coenzyme A; DG(22:0/15:0/0:0); Dihydroxyacetone phosphate; Docosanoyl-CoA; Glycerol 3-phosphate; Hydrogen Ion; LPA(22:0/0:0); NAD; NADH; Osbondoyl-CoA; PA(22:0/15:0); Pentadecanoyl-CoA; Phosphate; TG(22:0/15:0/22:5(4Z,7Z,10Z,13Z,16Z)); Water

## Reactions
1. NADH + Dihydroxyacetone phosphate + Hydrogen Ion => NAD + Glycerol 3-phosphate; enzyme: Glycerol-3-phosphate dehydrogenase [NAD(+)], cytoplasmic (GPD1)
2. Docosanoyl-CoA + Glycerol 3-phosphate => Coenzyme A + LPA(22:0/0:0); enzyme: Glycerol-3-phosphate acyltransferase 1, mitochondrial (GPAM)
3. Pentadecanoyl-CoA + LPA(22:0/0:0) => Coenzyme A + PA(22:0/15:0); enzyme: 1-acyl-sn-glycerol-3-phosphate acyltransferase alpha (AGPAT1)
4. Water + PA(22:0/15:0) => DG(22:0/15:0/0:0) + Phosphate; enzyme: Phosphatidate phosphatase LPIN1 (LPIN1)
5. DG(22:0/15:0/0:0) + Osbondoyl-CoA => Coenzyme A + TG(22:0/15:0/22:5(4Z,7Z,10Z,13Z,16Z)); enzyme: Diacylglycerol O-acyltransferase 1 (DGAT1)

## Linked pathways
Glycolysis via Dihydroxyacetone phosphate

## References
PMID 18238778, PMID 21873652, PMID 16214399, PMID 8944226, PMID 24549054, PMID 7772607, PMID 14702039, PMID 17974005